# Fatty acid metabolism - Sinorhizobium meliloti 2011
KEGG pathway smel01212
Organism: Sinorhizobium meliloti 2011 (Prokaryotes > Bacteria > Alphaproteobacteria > Sinorhizobium)
Genes are placed on KEGG's reference pathway by orthology. The organism may not use every step.
Class: Pathway map

## Fatty acid biosynthesis, elongation (module M00083, complete in this genome)
Step 1: Acetyl-[acyl-carrier protein] + Malonyl-[acyl-carrier protein] => Acetoacetyl-[acp]. Acetyl-[acyl-carrier protein] + Malonyl-[acyl-carrier protein] <=> Acetoacetyl-[acp] + CO2 + Acyl-carrier protein (R04355, EC 2.3.1.179, 2.3.1.41). Catalysed by 3-oxoacyl-[acyl-carrier-protein] synthase I: fabB (SM2011_c00327); 3-oxoacyl-[acyl-carrier-protein] synthase II: fabF (SM2011_c00574), SM2011_c04273, fabF2 (SM2011_c04275).
Step 2: Acetoacetyl-[acp] => (3R)-3-Hydroxybutanoyl-[acyl-carrier protein]. (3R)-3-Hydroxybutanoyl-[acyl-carrier protein] + NADP+ <=> Acetoacetyl-[acp] + NADPH + H+ (R04533, EC 1.1.1.100). Catalysed by 3-oxoacyl-[acyl-carrier protein] reductase: nodG (SM2011_a0854), SM2011_a0959, SM2011_b20456, SM2011_b20493, SM2011_b21383, fabG (SM2011_c00572), SM2011_c01157, SM2011_c02522, SM2011_c04391.
Step 3: (3R)-3-Hydroxybutanoyl-[acyl-carrier protein] => But-2-enoyl-[acyl-carrier protein]. (3R)-3-Hydroxybutanoyl-[acyl-carrier protein] <=> But-2-enoyl-[acyl-carrier protein] + H2O (R04428, EC 4.2.1.59). Catalysed by 3-hydroxyacyl-[acyl-carrier protein] dehydratase / trans-2-decenoyl-[acyl-carrier protein] isomerase: fabA (SM2011_c00328); 3-hydroxyacyl-[acyl-carrier-protein] dehydratase: fabZ (SM2011_c02092), SM2011_c04277.
Step 4: But-2-enoyl-[acyl-carrier protein] => Butyryl-[acp]. Butyryl-[acp] + NAD+ <=> But-2-enoyl-[acyl-carrier protein] + NADH + H+ (R04429, EC 1.3.1.9). Catalysed by enoyl-[acyl-carrier protein] reductase I: fabI1 (SM2011_c00005), fabI2 (SM2011_c00326). Alternatively: Butyryl-[acp] + NADP+ <=> But-2-enoyl-[acyl-carrier protein] + NADPH + H+ (R04430, EC 1.3.1.10). Catalysed by enoyl-[acyl-carrier protein] reductase I: fabI1, fabI2.
Step 5: Butyryl-[acp] + Malonyl-[acyl-carrier protein] => 3-Oxohexanoyl-[acp]. Butyryl-[acp] + Malonyl-[acyl-carrier protein] <=> 3-Oxohexanoyl-[acp] + CO2 + Acyl-carrier protein (R04952, EC 2.3.1.179, 2.3.1.41). Catalysed by 3-oxoacyl-[acyl-carrier-protein] synthase I: fabB; 3-oxoacyl-[acyl-carrier-protein] synthase II: fabF, SM2011_c04273, fabF2.
Step 6: 3-Oxohexanoyl-[acp] => (3R)-3-Hydroxyhexanoyl-[acyl-carrier protein]. (3R)-3-Hydroxyhexanoyl-[acyl-carrier protein] + NADP+ <=> 3-Oxohexanoyl-[acp] + NADPH + H+ (R04953, EC 1.1.1.100). Catalysed by 3-oxoacyl-[acyl-carrier protein] reductase: nodG, SM2011_a0959, SM2011_b20456, SM2011_b20493, SM2011_b21383, fabG, SM2011_c01157, SM2011_c02522, SM2011_c04391.
Step 7: (3R)-3-Hydroxyhexanoyl-[acyl-carrier protein] => trans-Hex-2-enoyl-[acp]. (3R)-3-Hydroxyhexanoyl-[acyl-carrier protein] <=> trans-Hex-2-enoyl-[acp] + H2O (R04954, EC 4.2.1.59). Catalysed by 3-hydroxyacyl-[acyl-carrier protein] dehydratase / trans-2-decenoyl-[acyl-carrier protein] isomerase: fabA; 3-hydroxyacyl-[acyl-carrier-protein] dehydratase: fabZ, SM2011_c04277.
Step 8: trans-Hex-2-enoyl-[acp] => Hexanoyl-[acp]. Hexanoyl-[acp] + NAD+ <=> trans-Hex-2-enoyl-[acp] + NADH + H+ (R04955, EC 1.3.1.9). Catalysed by enoyl-[acyl-carrier protein] reductase I: fabI1, fabI2. Alternatively: Hexanoyl-[acp] + NADP+ <=> trans-Hex-2-enoyl-[acp] + NADPH + H+ (R04956, EC 1.3.1.10). Catalysed by enoyl-[acyl-carrier protein] reductase I: fabI1, fabI2.
Step 9: Hexanoyl-[acp] + Malonyl-[acyl-carrier protein] => 3-Oxooctanoyl-[acp]. Hexanoyl-[acp] + Malonyl-[acyl-carrier protein] <=> 3-Oxooctanoyl-[acp] + CO2 + Acyl-carrier protein (R04957, EC 2.3.1.179, 2.3.1.41). Catalysed by 3-oxoacyl-[acyl-carrier-protein] synthase I: fabB; 3-oxoacyl-[acyl-carrier-protein] synthase II: fabF, SM2011_c04273, fabF2.
Step 10: 3-Oxooctanoyl-[acp] => (3R)-3-Hydroxyoctanoyl-[acyl-carrier protein]. (3R)-3-Hydroxyoctanoyl-[acyl-carrier protein] + NADP+ <=> 3-Oxooctanoyl-[acp] + NADPH + H+ (R04536, EC 1.1.1.100). Catalysed by 3-oxoacyl-[acyl-carrier protein] reductase: nodG, SM2011_a0959, SM2011_b20456, SM2011_b20493, SM2011_b21383, fabG, SM2011_c01157, SM2011_c02522, SM2011_c04391.
Step 11: (3R)-3-Hydroxyoctanoyl-[acyl-carrier protein] => trans-Oct-2-enoyl-[acp]. (3R)-3-Hydroxyoctanoyl-[acyl-carrier protein] <=> trans-Oct-2-enoyl-[acp] + H2O (R04537, EC 4.2.1.59). Catalysed by 3-hydroxyacyl-[acyl-carrier protein] dehydratase / trans-2-decenoyl-[acyl-carrier protein] isomerase: fabA; 3-hydroxyacyl-[acyl-carrier-protein] dehydratase: fabZ, SM2011_c04277.
Step 12: trans-Oct-2-enoyl-[acp] => Octanoyl-[acp]. Octanoyl-[acp] + NAD+ <=> trans-Oct-2-enoyl-[acp] + NADH + H+ (R04958, EC 1.3.1.9). Catalysed by enoyl-[acyl-carrier protein] reductase I: fabI1, fabI2. Alternatively: Octanoyl-[acp] + NADP+ <=> trans-Oct-2-enoyl-[acp] + NADPH + H+ (R04959, EC 1.3.1.10). Catalysed by enoyl-[acyl-carrier protein] reductase I: fabI1, fabI2.
Step 13: Octanoyl-[acp] + Malonyl-[acyl-carrier protein] => 3-Oxodecanoyl-[acp]. Octanoyl-[acp] + Malonyl-[acyl-carrier protein] <=> 3-Oxodecanoyl-[acp] + CO2 + Acyl-carrier protein (R04960, EC 2.3.1.179, 2.3.1.41). Catalysed by 3-oxoacyl-[acyl-carrier-protein] synthase I: fabB; 3-oxoacyl-[acyl-carrier-protein] synthase II: fabF, SM2011_c04273, fabF2.
Step 14: 3-Oxodecanoyl-[acp] => (3R)-3-Hydroxydecanoyl-[acyl-carrier protein]. (3R)-3-Hydroxydecanoyl-[acyl-carrier protein] + NADP+ <=> 3-Oxodecanoyl-[acp] + NADPH (R04534, EC 1.1.1.100). Catalysed by 3-oxoacyl-[acyl-carrier protein] reductase: nodG, SM2011_a0959, SM2011_b20456, SM2011_b20493, SM2011_b21383, fabG, SM2011_c01157, SM2011_c02522, SM2011_c04391.
Step 15: (3R)-3-Hydroxydecanoyl-[acyl-carrier protein] => trans-Dec-2-enoyl-[acp]. (3R)-3-Hydroxydecanoyl-[acyl-carrier protein] <=> trans-Dec-2-enoyl-[acp] + H2O (R04535, EC 4.2.1.59). Catalysed by 3-hydroxyacyl-[acyl-carrier protein] dehydratase / trans-2-decenoyl-[acyl-carrier protein] isomerase: fabA; 3-hydroxyacyl-[acyl-carrier-protein] dehydratase: fabZ, SM2011_c04277.
Step 16: trans-Dec-2-enoyl-[acp] => Decanoyl-[acp]. Decanoyl-[acp] + NAD+ <=> trans-Dec-2-enoyl-[acp] + NADH + H+ (R04961, EC 1.3.1.9). Catalysed by enoyl-[acyl-carrier protein] reductase I: fabI1, fabI2. Alternatively: Decanoyl-[acp] + NADP+ <=> trans-Dec-2-enoyl-[acp] + NADPH + H+ (R04962, EC 1.3.1.10). Catalysed by enoyl-[acyl-carrier protein] reductase I: fabI1, fabI2.
Step 17: Decanoyl-[acp] + Malonyl-[acyl-carrier protein] => 3-Oxododecanoyl-[acp]. Decanoyl-[acp] + Malonyl-[acyl-carrier protein] <=> 3-Oxododecanoyl-[acp] + CO2 + Acyl-carrier protein (R04963, EC 2.3.1.179, 2.3.1.41). Catalysed by 3-oxoacyl-[acyl-carrier-protein] synthase I: fabB; 3-oxoacyl-[acyl-carrier-protein] synthase II: fabF, SM2011_c04273, fabF2.
Step 18: 3-Oxododecanoyl-[acp] => (3R)-3-Hydroxydodecanoyl-[acyl-carrier protein]. (3R)-3-Hydroxydodecanoyl-[acyl-carrier protein] + NADP+ <=> 3-Oxododecanoyl-[acp] + NADPH + H+ (R04964, EC 1.1.1.100). Catalysed by 3-oxoacyl-[acyl-carrier protein] reductase: nodG, SM2011_a0959, SM2011_b20456, SM2011_b20493, SM2011_b21383, fabG, SM2011_c01157, SM2011_c02522, SM2011_c04391.
Step 19: (3R)-3-Hydroxydodecanoyl-[acyl-carrier protein] => trans-Dodec-2-enoyl-[acp]. (3R)-3-Hydroxydodecanoyl-[acyl-carrier protein] <=> trans-Dodec-2-enoyl-[acp] + H2O (R04965, EC 4.2.1.59). Catalysed by 3-hydroxyacyl-[acyl-carrier protein] dehydratase / trans-2-decenoyl-[acyl-carrier protein] isomerase: fabA; 3-hydroxyacyl-[acyl-carrier-protein] dehydratase: fabZ, SM2011_c04277.
Step 20: trans-Dodec-2-enoyl-[acp] => Dodecanoyl-[acyl-carrier protein]. Dodecanoyl-[acyl-carrier protein] + NAD+ <=> trans-Dodec-2-enoyl-[acp] + NADH + H+ (R04724, EC 1.3.1.9). Catalysed by enoyl-[acyl-carrier protein] reductase I: fabI1, fabI2. Alternatively: Dodecanoyl-[acyl-carrier protein] + NADP+ <=> trans-Dodec-2-enoyl-[acp] + NADPH + H+ (R04725, EC 1.3.1.10). Catalysed by enoyl-[acyl-carrier protein] reductase I: fabI1, fabI2.
Step 21: Dodecanoyl-[acyl-carrier protein] + Malonyl-[acyl-carrier protein] => 3-Oxotetradecanoyl-[acp]. Dodecanoyl-[acyl-carrier protein] + Malonyl-[acyl-carrier protein] <=> 3-Oxotetradecanoyl-[acp] + CO2 + Acyl-carrier protein (R04726, EC 2.3.1.179, 2.3.1.41). Catalysed by 3-oxoacyl-[acyl-carrier-protein] synthase I: fabB; 3-oxoacyl-[acyl-carrier-protein] synthase II: fabF, SM2011_c04273, fabF2.
Step 22: 3-Oxotetradecanoyl-[acp] => (3R)-3-Hydroxytetradecanoyl-[acyl-carrier protein]. (3R)-3-Hydroxytetradecanoyl-[acyl-carrier protein] + NADP+ <=> 3-Oxotetradecanoyl-[acp] + NADPH + H+ (R04566, EC 1.1.1.100). Catalysed by 3-oxoacyl-[acyl-carrier protein] reductase: nodG, SM2011_a0959, SM2011_b20456, SM2011_b20493, SM2011_b21383, fabG, SM2011_c01157, SM2011_c02522, SM2011_c04391.
Step 23: (3R)-3-Hydroxytetradecanoyl-[acyl-carrier protein] => trans-Tetradec-2-enoyl-[acp]. (3R)-3-Hydroxytetradecanoyl-[acyl-carrier protein] <=> trans-Tetradec-2-enoyl-[acp] + H2O (R04568, EC 4.2.1.59). Catalysed by 3-hydroxyacyl-[acyl-carrier protein] dehydratase / trans-2-decenoyl-[acyl-carrier protein] isomerase: fabA; 3-hydroxyacyl-[acyl-carrier-protein] dehydratase: fabZ, SM2011_c04277.
Step 24: trans-Tetradec-2-enoyl-[acp] => Tetradecanoyl-[acp]. Tetradecanoyl-[acp] + NAD+ <=> trans-Tetradec-2-enoyl-[acp] + NADH + H+ (R04966, EC 1.3.1.9). Catalysed by enoyl-[acyl-carrier protein] reductase I: fabI1, fabI2. Alternatively: Tetradecanoyl-[acp] + NADP+ <=> trans-Tetradec-2-enoyl-[acp] + NADPH + H+ (R04967, EC 1.3.1.10). Catalysed by enoyl-[acyl-carrier protein] reductase I: fabI1, fabI2.
Step 25: Tetradecanoyl-[acp] + Malonyl-[acyl-carrier protein] => 3-Oxohexadecanoyl-[acp]. Tetradecanoyl-[acp] + Malonyl-[acyl-carrier protein] <=> 3-Oxohexadecanoyl-[acp] + CO2 + Acyl-carrier protein (R04968, EC 2.3.1.179, 2.3.1.41). Catalysed by 3-oxoacyl-[acyl-carrier-protein] synthase I: fabB; 3-oxoacyl-[acyl-carrier-protein] synthase II: fabF, SM2011_c04273, fabF2.
Step 26: 3-Oxohexadecanoyl-[acp] => (3R)-3-Hydroxypalmitoyl-[acyl-carrier protein]. (3R)-3-Hydroxypalmitoyl-[acyl-carrier protein] + NADP+ <=> 3-Oxohexadecanoyl-[acp] + NADPH + H+ (R04543, EC 1.1.1.100). Catalysed by 3-oxoacyl-[acyl-carrier protein] reductase: nodG, SM2011_a0959, SM2011_b20456, SM2011_b20493, SM2011_b21383, fabG, SM2011_c01157, SM2011_c02522, SM2011_c04391.
Step 27: (3R)-3-Hydroxypalmitoyl-[acyl-carrier protein] => trans-Hexadec-2-enoyl-[acp]. (3R)-3-Hydroxypalmitoyl-[acyl-carrier protein] <=> trans-Hexadec-2-enoyl-[acp] + H2O (R04544, EC 4.2.1.59). Catalysed by 3-hydroxyacyl-[acyl-carrier protein] dehydratase / trans-2-decenoyl-[acyl-carrier protein] isomerase: fabA; 3-hydroxyacyl-[acyl-carrier-protein] dehydratase: fabZ, SM2011_c04277.
Step 28: trans-Hexadec-2-enoyl-[acp] => Hexadecanoyl-[acp]. Hexadecanoyl-[acp] + NAD+ <=> trans-Hexadec-2-enoyl-[acp] + NADH + H+ (R04969, EC 1.3.1.9). Catalysed by enoyl-[acyl-carrier protein] reductase I: fabI1, fabI2. Alternatively: Hexadecanoyl-[acp] + NADP+ <=> trans-Hexadec-2-enoyl-[acp] + NADPH + H+ (R04970, EC 1.3.1.10). Catalysed by enoyl-[acyl-carrier protein] reductase I: fabI1, fabI2.

## Fatty acid biosynthesis, initiation (module M00082, complete in this genome)
Step 1: Acetyl-CoA => Malonyl-CoA. ATP + Acetyl-CoA + HCO3- <=> ADP + Orthophosphate + Malonyl-CoA (R00742, EC 6.4.1.2). Catalysed by acetyl-CoA carboxylase, biotin carboxylase subunit: accC (SM2011_c01345); acetyl-CoA carboxylase carboxyl transferase subunit alpha: accA (SM2011_c00690); acetyl-CoA carboxylase carboxyl transferase subunit beta: accD (SM2011_c02764); acetyl-CoA carboxylase biotin carboxyl carrier protein: accB (SM2011_c01344).
Step 2: Malonyl-CoA => Malonyl-[acyl-carrier protein]. Malonyl-CoA + Acyl-carrier protein <=> CoA + Malonyl-[acyl-carrier protein] (R01626, EC 2.3.1.39). Catalysed by [acyl-carrier-protein] S-malonyltransferase: fabD (SM2011_c00571).
Step 3: From the substrate of step 1: Acetyl-CoA => Acetyl-[acyl-carrier protein]. Reaction R01624. No gene is listed for this step.
Step 4: Acetyl-[acyl-carrier protein] + Malonyl-[acyl-carrier protein] => Acetoacetyl-[acp]. Reaction R04355 (fabB, fabF, SM2011_c04273, fabF2), as in step 1 of module M00083.
- Alternative to steps 3-4: Acetyl-CoA + Malonyl-[acyl-carrier protein] => Acetoacetyl-[acp]. Acetyl-CoA + Malonyl-[acyl-carrier protein] <=> Acetoacetyl-[acp] + CoA + CO2 (R10707, EC 2.3.1.180). Catalysed by 3-oxoacyl-[acyl-carrier-protein] synthase III: fabH (SM2011_c01785).

## beta-Oxidation (module M00087, partly present)
Step 1: Palmitoyl-CoA => trans-Hexadec-2-enoyl-CoA. Palmitoyl-CoA + FAD <=> trans-Hexadec-2-enoyl-CoA + FADH2 (R01279, EC 1.3.8.7). Catalysed by acyl-CoA dehydrogenase: SM2011_c01639.
Step 2: trans-Hexadec-2-enoyl-CoA <=> (S)-3-Hydroxyhexadecanoyl-CoA. (S)-3-Hydroxyhexadecanoyl-CoA <=> trans-Hexadec-2-enoyl-CoA + H2O (R04738, EC 4.2.1.17). Catalysed by enoyl-CoA hydratase: SM2011_c01153; 3-hydroxyacyl-CoA dehydrogenase / enoyl-CoA hydratase / 3-hydroxybutyryl-CoA epimerase: fadB (SM2011_c02227).
Step 3: (S)-3-Hydroxyhexadecanoyl-CoA <=> 3-Oxopalmitoyl-CoA. (S)-3-Hydroxyhexadecanoyl-CoA + NAD+ <=> 3-Oxopalmitoyl-CoA + NADH + H+ (R04737, EC 1.1.1.35). Catalysed by 3-hydroxyacyl-CoA dehydrogenase / enoyl-CoA hydratase / 3-hydroxybutyryl-CoA epimerase: fadB; 3-hydroxyacyl-CoA dehydrogenase: SM2011_b21632.
Step 4: 3-Oxopalmitoyl-CoA <=> Tetradecanoyl-CoA + Acetyl-CoA. Reaction R03991. No gene is listed for this step.
Step 5: Tetradecanoyl-CoA => trans-Tetradec-2-enoyl-CoA. Tetradecanoyl-CoA + FAD <=> trans-Tetradec-2-enoyl-CoA + FADH2 (R03990, EC 1.3.8.7). Catalysed by acyl-CoA dehydrogenase: SM2011_c01639.
Step 6: trans-Tetradec-2-enoyl-CoA <=> (S)-3-Hydroxytetradecanoyl-CoA. (S)-3-Hydroxytetradecanoyl-CoA <=> trans-Tetradec-2-enoyl-CoA + H2O (R04740, EC 4.2.1.17). Catalysed by enoyl-CoA hydratase: SM2011_c01153; 3-hydroxyacyl-CoA dehydrogenase / enoyl-CoA hydratase / 3-hydroxybutyryl-CoA epimerase: fadB.
Step 7: (S)-3-Hydroxytetradecanoyl-CoA <=> 3-Oxotetradecanoyl-CoA. (S)-3-Hydroxytetradecanoyl-CoA + NAD+ <=> 3-Oxotetradecanoyl-CoA + NADH (R04739, EC 1.1.1.35). Catalysed by 3-hydroxyacyl-CoA dehydrogenase / enoyl-CoA hydratase / 3-hydroxybutyryl-CoA epimerase: fadB; 3-hydroxyacyl-CoA dehydrogenase: SM2011_b21632.
Step 8: 3-Oxotetradecanoyl-CoA <=> Lauroyl-CoA + Acetyl-CoA. Reaction R03858. No gene is listed for this step.
Step 9: Lauroyl-CoA => 2-trans-Dodecenoyl-CoA. Lauroyl-CoA + FAD <=> 2-trans-Dodecenoyl-CoA + FADH2 (R03857, EC 1.3.8.7). Catalysed by acyl-CoA dehydrogenase: SM2011_c01639.
Step 10: 2-trans-Dodecenoyl-CoA <=> (S)-3-Hydroxydodecanoyl-CoA. (S)-3-Hydroxydodecanoyl-CoA <=> 2-trans-Dodecenoyl-CoA + H2O (R04170, EC 4.2.1.17). Catalysed by enoyl-CoA hydratase: SM2011_c01153; 3-hydroxyacyl-CoA dehydrogenase / enoyl-CoA hydratase / 3-hydroxybutyryl-CoA epimerase: fadB.
Step 11: (S)-3-Hydroxydodecanoyl-CoA <=> 3-Oxododecanoyl-CoA. (S)-3-Hydroxydodecanoyl-CoA + NAD+ <=> 3-Oxododecanoyl-CoA + NADH + H+ (R04741, EC 1.1.1.35). Catalysed by 3-hydroxyacyl-CoA dehydrogenase / enoyl-CoA hydratase / 3-hydroxybutyryl-CoA epimerase: fadB; 3-hydroxyacyl-CoA dehydrogenase: SM2011_b21632.
Step 12: 3-Oxododecanoyl-CoA <=> Decanoyl-CoA + Acetyl-CoA. Reaction R04742. No gene is listed for this step.
Step 13: Decanoyl-CoA => trans-Dec-2-enoyl-CoA. Decanoyl-CoA + FAD <=> trans-Dec-2-enoyl-CoA + FADH2 (R04754, EC 1.3.8.7). Catalysed by acyl-CoA dehydrogenase: SM2011_c01639.
Step 14: trans-Dec-2-enoyl-CoA <=> (S)-Hydroxydecanoyl-CoA. (S)-Hydroxydecanoyl-CoA <=> trans-Dec-2-enoyl-CoA + H2O (R04744, EC 4.2.1.17). Catalysed by enoyl-CoA hydratase: SM2011_c01153; 3-hydroxyacyl-CoA dehydrogenase / enoyl-CoA hydratase / 3-hydroxybutyryl-CoA epimerase: fadB.
Step 15: (S)-Hydroxydecanoyl-CoA <=> 3-Oxodecanoyl-CoA. (S)-Hydroxydecanoyl-CoA + NAD+ <=> 3-Oxodecanoyl-CoA + NADH + H+ (R04743, EC 1.1.1.35). Catalysed by 3-hydroxyacyl-CoA dehydrogenase: SM2011_b21632.
Step 16: 3-Oxodecanoyl-CoA <=> Octanoyl-CoA + Acetyl-CoA. Reaction R03778. No gene is listed for this step.
Step 17: Octanoyl-CoA => trans-Oct-2-enoyl-CoA. Octanoyl-CoA + FAD <=> trans-Oct-2-enoyl-CoA + FADH2 (R03777, EC 1.3.8.7). Catalysed by acyl-CoA dehydrogenase: SM2011_c01639.
Step 18: trans-Oct-2-enoyl-CoA <=> (S)-3-Hydroxyoctanoyl-CoA. (S)-3-Hydroxyoctanoyl-CoA <=> trans-Oct-2-enoyl-CoA + H2O (R04746, EC 4.2.1.17). Catalysed by enoyl-CoA hydratase: SM2011_c01153; 3-hydroxyacyl-CoA dehydrogenase / enoyl-CoA hydratase / 3-hydroxybutyryl-CoA epimerase: fadB.
Step 19: (S)-3-Hydroxyoctanoyl-CoA <=> 3-Oxooctanoyl-CoA. (S)-3-Hydroxyoctanoyl-CoA + NAD+ <=> 3-Oxooctanoyl-CoA + NADH + H+ (R04745, EC 1.1.1.35). Catalysed by 3-hydroxyacyl-CoA dehydrogenase / enoyl-CoA hydratase / 3-hydroxybutyryl-CoA epimerase: fadB; 3-hydroxyacyl-CoA dehydrogenase: SM2011_b21632.
Step 20: 3-Oxooctanoyl-CoA <=> Hexanoyl-CoA + Acetyl-CoA. Reaction R04747. No gene is listed for this step.
Step 21: Hexanoyl-CoA => trans-Hex-2-enoyl-CoA. Hexanoyl-CoA + FAD <=> trans-Hex-2-enoyl-CoA + FADH2 (R04751, EC 1.3.8.7). Catalysed by acyl-CoA dehydrogenase: SM2011_c01639.
Step 22: trans-Hex-2-enoyl-CoA <=> (S)-Hydroxyhexanoyl-CoA. (S)-Hydroxyhexanoyl-CoA <=> trans-Hex-2-enoyl-CoA + H2O (R04749, EC 4.2.1.17). Catalysed by enoyl-CoA hydratase: SM2011_c01153; 3-hydroxyacyl-CoA dehydrogenase / enoyl-CoA hydratase / 3-hydroxybutyryl-CoA epimerase: fadB.
Step 23: (S)-Hydroxyhexanoyl-CoA <=> 3-Oxohexanoyl-CoA. (S)-Hydroxyhexanoyl-CoA + NAD+ <=> 3-Oxohexanoyl-CoA + NADH + H+ (R04748, EC 1.1.1.35). Catalysed by 3-hydroxyacyl-CoA dehydrogenase / enoyl-CoA hydratase / 3-hydroxybutyryl-CoA epimerase: fadB; 3-hydroxyacyl-CoA dehydrogenase: SM2011_b21632.
Step 24: 3-Oxohexanoyl-CoA <=> Butanoyl-CoA + Acetyl-CoA. Acetyl-CoA + Butanoyl-CoA <=> CoA + 3-Oxohexanoyl-CoA (R01177, EC 2.3.1.9). Catalysed by acetyl-CoA C-acetyltransferase: SM2011_a1450, SM2011_c00262, SM2011_c00966, fadA (SM2011_c02228), phbA (SM2011_c03879).
Step 25: Butanoyl-CoA <=> Crotonoyl-CoA. Butanoyl-CoA + FAD <=> FADH2 + Crotonoyl-CoA (R01175, EC 1.3.8.7). Catalysed by acyl-CoA dehydrogenase: SM2011_c01639.
Step 26: Crotonoyl-CoA <=> (S)-3-Hydroxybutanoyl-CoA. (S)-3-Hydroxybutanoyl-CoA <=> Crotonoyl-CoA + H2O (R03026, EC 4.2.1.17). Catalysed by enoyl-CoA hydratase: SM2011_c01153; 3-hydroxyacyl-CoA dehydrogenase / enoyl-CoA hydratase / 3-hydroxybutyryl-CoA epimerase: fadB.
Step 27: (S)-3-Hydroxybutanoyl-CoA <=> Acetoacetyl-CoA. (S)-3-Hydroxybutanoyl-CoA + NAD+ <=> Acetoacetyl-CoA + NADH + H+ (R01975, EC 1.1.1.35). Catalysed by 3-hydroxyacyl-CoA dehydrogenase / enoyl-CoA hydratase / 3-hydroxybutyryl-CoA epimerase: fadB; 3-hydroxyacyl-CoA dehydrogenase: SM2011_b21632.
Step 28: Acetoacetyl-CoA <=> Acetyl-CoA. 2 Acetyl-CoA <=> CoA + Acetoacetyl-CoA (R00238, EC 2.3.1.9). Catalysed by acetyl-CoA C-acetyltransferase: SM2011_a1450, SM2011_c00262, SM2011_c00966, fadA, phbA.

## Further reactions
- Hexadecanoic acid => Palmitoyl-CoA. ATP + Hexadecanoic acid + CoA <=> AMP + Palmitoyl-CoA + Diphosphate (R01280, EC 6.2.1.3). Catalysed by long-chain-fatty-acid---CoA ligase: SM2011_b20650, fadD (SM2011_c02162).
- Hexadecanoyl-[acp] => 3-Oxostearoyl-[acp]. Hexadecanoyl-[acp] + Malonyl-[acyl-carrier protein] <=> 3-Oxostearoyl-[acp] + Acyl-carrier protein + CO2 (R07762, EC 2.3.1.179, 2.3.1.41). Catalysed by 3-oxoacyl-[acyl-carrier-protein] synthase I: fabB; 3-oxoacyl-[acyl-carrier-protein] synthase II: fabF, SM2011_c04273, fabF2.
- 3-Oxostearoyl-[acp] => (3R)-3-Hydroxyoctadecanoyl-[acyl-carrier protein]. 3-Oxostearoyl-[acp] + NADPH + H+ <=> (3R)-3-Hydroxyoctadecanoyl-[acyl-carrier protein] + NADP+ (R07763, EC 1.1.1.100). Catalysed by 3-oxoacyl-[acyl-carrier protein] reductase: nodG, SM2011_a0959, SM2011_b20456, SM2011_b20493, SM2011_b21383, fabG, SM2011_c01157, SM2011_c02522, SM2011_c04391.
- (3R)-3-Hydroxyoctadecanoyl-[acyl-carrier protein] => (2E)-Octadecenoyl-[acp]. (3R)-3-Hydroxyoctadecanoyl-[acyl-carrier protein] <=> (2E)-Octadecenoyl-[acp] + H2O (R07764, EC 2.3.1.-, 4.2.1.-). Catalysed by 3-hydroxyacyl-[acyl-carrier-protein] dehydratase: fabZ, SM2011_c04277.
- (2E)-Octadecenoyl-[acp] => Octadecanoyl-[acyl-carrier protein]. (2E)-Octadecenoyl-[acp] + NADH + H+ <=> Octadecanoyl-[acyl-carrier protein] + NAD+ (R07765, EC 1.3.1.9). Catalysed by enoyl-[acyl-carrier protein] reductase I: fabI1, fabI2.

## Modules complete in this genome
- beta-Oxidation, acyl-CoA synthesis (M00086)
- Fatty acid biosynthesis, initiation (M00082)
- Fatty acid biosynthesis, elongation (M00083)
